m2GEM (ssbio/Alveolar-Macrophage): Pentose phosphate pathway
Organism: Homo sapiens
21 reactions and 23 genes.

1. D-ribose-5-phosphate aldose-ketose-isomerase (MAR04351), EC 5.3.1.6
   ribose-5-phosphate <-> ribulose-5-phosphate  (endoplasmic reticulum)
   Genes: RPIA
   Evidence: PMID 14690456, 14988808, 15234337, 2843500

2. D-Ribose 1,5-phosphomutase (MAR04354), EC 5.4.2.2, 5.4.2.7
   ribose-1-phosphate <-> ribose-5-phosphate  (cytosol)
   Genes: PGM2
   Evidence: PMID 14953458, 3023765, 5769188, 8050998

3. ATP:D-ribose-5-phosphate diphosphotransferase (MAR04052), EC 2.7.6.1
   ATP + ribose-5-phosphate -> AMP + H+ + PRPP  (cytosol)
   Genes: PRPS2 or PRPS1 or PRPS1L1
   Evidence: PMID 11101685, 7572345

4. ATP:D-ribose 5-phosphotransferase (MAR04350), EC 2.7.1.15
   ADP + H+ + ribose-5-phosphate <-> ATP + ribose  (cytosol)
   Genes: RBKS
   Evidence: PMID 13295274, 17618002

5. MAR04841, EC 1.2.1.5
   H+ + NADH + ribose <-> NAD+ + ribitol  (cytosol)
   Genes: ALDH3B1 or ALDH3A1 or ALDH3B2 or ALDH1A3
   Evidence: PMID 15234337

6. D-ribose-5-phosphate aldose-ketose-isomerase (MAR04352), EC 5.3.1.6
   ribose-5-phosphate <-> ribulose-5-phosphate  (cytosol)
   Genes: RPIA
   Evidence: PMID 14690456, 14988808, 15234337, 2843500

7. D-Ribulose-5-phosphate 3-epimerase (MAR04477), EC 5.1.3.1
   D-xylulose-5-phosphate <-> ribulose-5-phosphate  (cytosol)
   Genes: RPE
   Evidence: PMID 15234337, 234468, 2843500

8. sedoheptulose-7-phosphate:D-glyceraldehyde-3-phosphate glycolaldehyde transferase (MAR04501), EC 2.2.1.1
   D-xylulose-5-phosphate + ribose-5-phosphate <-> D-glyceraldehyde 3-phosphate + sedoheptulose-7-phosphate  (cytosol)
   Genes: TKTL1 or TKTL2 or TKT
   Evidence: PMID 13385248, 2495942

9. 2-deoxy-D-ribose-5-phosphate acetaldehyde-lyase (D-glyceraldehyde-3-phosphate-forming) (MAR04398), EC 4.1.2.4
   2-deoxy-D-ribose-5-phosphate <-> acetaldehyde + D-glyceraldehyde 3-phosphate  (cytosol)
   Genes: DERA
   Evidence: PMID 4989681, 9226884

10. D-Fructose 6-phosphate:D-glyceraldehyde-3-phosphate glycolaldehyde transferase (MAR04404), EC 2.2.1.1
   D-xylulose-5-phosphate + erythrose-4-phosphate <-> fructose-6-phosphate + D-glyceraldehyde 3-phosphate  (cytosol)
   Genes: TKTL1 or TKTL2 or TKT
   Evidence: PMID 234468, 2495942, 2843500, 3089282, 5141430, 7115375, 7154948, 9924800

11. sedoheptulose-7-phosphate:D-glyceraldehyde-3-phosphate glyceronetransferase (MAR04565), EC 2.2.1.2
   D-glyceraldehyde 3-phosphate + sedoheptulose-7-phosphate <-> erythrose-4-phosphate + fructose-6-phosphate  (cytosol)
   Genes: TALDO1
   Evidence: PMID 8549825

12. ATP:Sedoheptulose 7-phosphate 1-phosphotransferase (MAR04567), EC 2.7.1.11
   ATP + sedoheptulose-7-phosphate -> ADP + H+ + sedoheptulose-1,7-bisphosphate  (cytosol)
   Genes: PFKP or PFKL or PFKM
   Evidence: PMID 4084320, 4272358

13. 2-deoxy-D-ribose 1-phosphate 1,5-phosphomutase (MAR04710), EC 5.4.2.7
   2-deoxy-D-ribose-1-phosphate <-> 2-deoxy-D-ribose-5-phosphate  (cytosol)
   Genes: PGM2
   Evidence: PMID 3023765

14. ATP:2-deoxy-D-ribose 5-phosphotransferase (MAR08074), EC 2.7.1.15
   ATP + deoxyribose -> 2-deoxy-D-ribose-5-phosphate + ADP + H+  (cytosol)
   Genes: RBKS

15. Glucose 6-Phosphate Dehydrogenase (MAR08971), EC 1.1.1.49
   glucose-6-phosphate + NADP+ -> glucono-1,5-lactone-6-phosphate + H+ + NADPH  (cytosol)
   Genes: G6PD
   Evidence: PMID 13575411, 15774558, 16756494, 2753047, 4169027, 4382012
   Note: Harpers illustrated Biochemistry (2009) 28th edition pages 174-183, ISBN:9781282335806

16. 6-Phospho-D-glucono-1,5-lactone lactonohydrolase (MAR04625), EC 3.1.1.31
   glucono-1,5-lactone-6-phosphate + H2O -> 6-phospho-D-gluconate + H+  (cytosol)
   Genes: PGLS
   Evidence: PMID 3858849, 3932573, 6852020, 971315

17. Phosphogluconate dehydrogenase (MAR04474), EC 1.1.1.44
   6-phospho-D-gluconate + NADP+ -> CO2 + NADPH + ribulose-5-phosphate  (cytosol)
   Genes: PGD
   Evidence: PMID 12398160, 1504088, 15558954, 16756494, 2753047, 3943305, 6212636, 7194116, 7225115, 7623792, 4382012, 13575411
   Note: Harpers illustrated Biochemistry (2009) 28th edition pages 174-183, ISBN:9781282335806

18. D-glucose-6-phosphate:NADP+ 1-oxidoreductase (MAR04304), EC 1.1.1.49
   glucose-6-phosphate + NADP+ -> glucono-1,5-lactone-6-phosphate + H+ + NADPH  (endoplasmic reticulum)
   Genes: G6PD
   Evidence: PMID 15774558, 16756494, 2753047, 4169027

19. 6-Phospho-D-glucono-1,5-lactone lactonohydrolase (MAR04623), EC 3.1.1.31
   glucono-1,5-lactone-6-phosphate + H2O -> 6-phospho-D-gluconate + H+  (endoplasmic reticulum)
   Genes: H6PD
   Evidence: PMID 3858849, 3932573, 6852020, 971315

20. 6-phospho-D-gluconate:NADP+ 2-oxidoreductase (decarboxylating) (MAR04473), EC 1.1.1.44
   6-phospho-D-gluconate + NADP+ -> CO2 + NADPH + ribulose-5-phosphate  (endoplasmic reticulum)
   Genes: PGD
   Evidence: PMID 12398160, 1504088, 15558954, 16756494, 2753047, 3943305, 6212636, 7194116, 7225115, 7623792

21. D-glucose-6-phosphate:NAD+ 1-oxidoreductase (MAR08653), EC 3.1.1.31
   glucono-1,5-lactone-6-phosphate + H+ + NADH <-> glucose-6-phosphate + NAD+  (endoplasmic reticulum)
   Genes: H6PD or PGLS